One subsystem of AGORA2 Campylobacter jejuni subsp jejuni 86605, a genome-scale metabolic model of Campylobacter jejuni subsp jejuni 86605, version 2.01: 14 reactions and 12 genes.

reaction | equation | compartment | EC | gene rule | PMID
2-(Acetamidomethylene)succinate amidohydrolase (deaminating,decarboxylating) | 2-(Acetamidomethylene)succinate + 2 Water + proton -> Acetate + Carbon dioxide + Ammonium + Succinic semialdehyde | cytosol | - | CJE13_RS00975 | -
Erythrose 4-phosphate dehydrogenase | D-Erythrose 4-phosphate + Water + Nicotinamide adenine dinucleotide <-> 4-Phospho-D-erythronate + 2 proton + Nicotinamide adenine dinucleotide - reduced | cytosol | 1.2.1.72 | 889219.3.1113.peg | -
Pyridoxine biosynthesis glutamine amidotransferase | Glyceraldehyde 3-phosphate + L-glutamine + D-ribulose 5-phosphate(2-) -> L-glutamate + 3 Water + proton + hydrogenphosphate + Pyridoxal 5-phosphate | cytosol | 2.4.2.- | - | -
O-Phospho-4-hydroxy-L-threonine:2-oxoglutarate aminotransferase | L-glutamate + 2-Oxo-3-hydroxy-4-phosphobutanoate <-> 2-Oxoglutarate + O-Phospho-4-hydroxy-L-threonine | cytosol | 2.6.1.52 | 889219.3.554.peg | -
4-Hydroxy-L-threonine synthase | Water + O-Phospho-4-hydroxy-L-threonine -> 4-Hydroxy-L-threonine + hydrogenphosphate | cytosol | 4.2.3.1 | WP_002860775.1 or CJE13_RS05505 | -
NAD-dependent threonine 4-phosphate dehydrogenase | Nicotinamide adenine dinucleotide + O-Phospho-4-hydroxy-L-threonine <-> 2-Amino-3-oxo-4-phosphonooxybutyrate + proton + Nicotinamide adenine dinucleotide - reduced | cytosol | 1.1.1.262 | 889219.3.810_6.peg | -
4-hydroxythreonine-4-phosphate dehydrogenase | 2-Amino-3-oxo-4-phosphonooxybutyrate + proton -> 3-Amino-2-oxopropyl phosphate + Carbon dioxide | cytosol | 1.1.1.262 | WP_002867362.1 or CJE13_RS04510 | -
pyridoxine 5-phosphate synthase | 3-Amino-2-oxopropyl phosphate + 1-deoxy-D-xylulose 5-phosphate -> 2 Water + proton + Pyridoxine 5-phosphate + hydrogenphosphate | cytosol | 2.6.99.2 | 889219.3.811.peg | -
pyridoxine 5-phosphate oxidase (anaerboic | Nicotinamide adenine dinucleotide + Pyridoxine 5-phosphate -> proton + Nicotinamide adenine dinucleotide - reduced + Pyridoxal 5-phosphate | cytosol | 1.4.3.5 | - | -
4-(phosphonooxy)threonine:NAD oxidoreductase | Nicotinamide adenine dinucleotide + O-Phospho-4-hydroxy-L-threonine <-> 3-Amino-2-oxopropyl phosphate + Carbon dioxide + Nicotinamide adenine dinucleotide - reduced | cytosol | - | CJE13_RS04510 or WP_002867362.1 | -
Pyridoxamine Kinase | ATP + Pyridoxamine -> ADP + proton + Pyridoxamine 5-phosphate | cytosol | 2.7.1.35 | CJE13_RS00850 or WP_002851909.1 | -
Pyridoxamine 5-Phosphate Oxidase | Water + O2 + Pyridoxamine 5-phosphate -> Hydrogen peroxide + Ammonium + Pyridoxal 5-phosphate | cytosol | 1.4.3.5 | WP_002858559.1 | -
Pyridoxal Kinase | ATP + Pyridoxal -> ADP + proton + Pyridoxal 5-phosphate | cytosol | 2.7.1.35 | CJE13_RS00850 or WP_002851909.1 | -
Pyridoxine Kinase | ATP + Pyridoxine -> ADP + proton + Pyridoxine 5-phosphate | cytosol | 2.7.1.35 | CJE13_RS00850 or WP_002851909.1 | -

Genes: CJE13_RS00975, WP_002860775.1, CJE13_RS05505, WP_002867362.1, CJE13_RS04510, 889219.3.1113.peg, 889219.3.554.peg, 889219.3.811.peg, 889219.3.810_6.peg, WP_002858559.1, CJE13_RS00850, WP_002851909.1

Subsystem: Vitamin B6 metabolism